One subsystem of Path2Models BMID000000141376, a genome-scale metabolic model of Phenylobacterium zucineum (strain HLK1): 1 reaction and 1 gene.
The model assigns no subsystems; reactions are grouped by the KEGG pathway of their KEGG reaction, so a group may be only a fragment of its pathway. Arrows are two-way because the pipeline did not curate directions.

reaction | equation | compartment | EC | gene rule | PMID
(1S,2R)-1-C-(indol-3-yl)glycerol 3-phosphate D-glyceraldehyde-3-phosphate-lyase | indole + D-glyceraldehyde 3-phosphate ⇌ (1S,2R)-1-C-(indol-3-yl)glycerol 3-phosphate(2-) | intracellular | 4.1.2.8, 4.2.1.20 | PHZ_c0196 | -

Subsystem: Benzoxazinoid biosynthesis